One subsystem of AGORA2 Pseudomonas aeruginosa PA45, a genome-scale metabolic model of Pseudomonas aeruginosa PA45, version 2.01: 21 reactions and 24 genes.
Reactions are grouped by the subsystem they have in other AGORA2 strains.

reaction | equation | compartment | EC | gene rule | PMID
5-dehydro-D-gluconate reductase | 5-Dehydro-D-gluconate + proton + Nicotinamide adenine dinucleotide phosphate - reduced <=> D-gluconate + Nicotinamide adenine dinucleotide phosphate | cytoplasm | 1.1.1.69 | H734_RS06555 | -
gluconate 2-dehydrogenase (acceptor) | Flavin adenine dinucleotide oxidized + D-gluconate => 2-Dehydro-D-gluconate + Flavin adenine dinucleotide reduced | cytoplasm | 1.1.99.3 | H734_RS06935 or H734_RS06930 or H734_RS06940 | -
D-Glucono-1,5-lactone lactonohydrolase | Gluconolactone + Water <=> D-gluconate + proton | cytoplasm | 3.1.1.17 | WP_003082649.1 | -
gluconokinase | ATP + D-gluconate => 6-Phospho-D-gluconate + ADP + proton | cytoplasm | 2.7.1.12 | H734_RS07210 or WP_003107130.1 or H734_RS07210 or WP_003107130.1 | -
6-phosphogluconate dehydratase | 6-Phospho-D-gluconate => 2-Dehydro-3-deoxy-D-gluconate 6-phosphate + Water | cytoplasm | 4.2.1.12 | 1295076.3.2468_2.peg | -
2-dehydro-3-deoxy-phosphogluconate aldolase | 2-Dehydro-3-deoxy-D-gluconate 6-phosphate => Glyceraldehyde 3-phosphate + Pyruvate | cytoplasm | 4.1.2.14 | - | -
Transaldolase | Glyceraldehyde 3-phosphate + Sedoheptulose 7-phosphate <=> D-Erythrose 4-phosphate + D-Fructose 6-phosphate | cytoplasm | 2.2.1.2 | 1295076.3.2057_41.peg | -
Sedoheptulose 1,7-bisphosphate D-glyceraldehyde-3-phosphate-lyase | Sedoheptulose 1,7-bisphosphate <=> Dihydroxyacetone phosphate + D-Erythrose 4-phosphate | cytoplasm | 4.1.2.13 | H734_RS29740 | -
Transketolase | D-Erythrose 4-phosphate + D-xylulose 5-phosphate(2-) <=> D-Fructose 6-phosphate + Glyceraldehyde 3-phosphate | cytoplasm | 2.2.1.1 | 1295076.3.5973_42.peg | -
D-xylulose-5-phosphate:thiamin diphosphate glycolaldehydetransferase | proton + Thiamine diphosphate + D-xylulose 5-phosphate(2-) <=> alpha,beta-Dihydroxyethyl-ThDP + Glyceraldehyde 3-phosphate | cytoplasm | - | WP_003102816.1 | -
Transketolase | alpha-D-Ribose 5-phosphate + D-xylulose 5-phosphate(2-) <=> Glyceraldehyde 3-phosphate + Sedoheptulose 7-phosphate | cytoplasm | 2.2.1.1 | 1295076.3.5973_42.peg | -
Deoxyribokinase | ATP + 2-deoxy-D-ribose => 2-deoxy-D-ribose 5-phosphate(2-) + ADP + proton | cytoplasm | 2.7.1.15 | H734_RS05160 or WP_003450278.1 | -
beta-D-Glucose-6-phosphateNADP+ 1-oxoreductase | beta-D-glucose 6-phosphate + Nicotinamide adenine dinucleotide phosphate <=> 6-phospho-D-glucono-1,5-lactone + proton + Nicotinamide adenine dinucleotide phosphate - reduced | cytoplasm | 1.1.1.49 | 1295076.3.2455_46.peg | -
6-Phosphogluconolactonase | 6-phospho-D-glucono-1,5-lactone + Water => 6-Phospho-D-gluconate + proton | cytoplasm | 3.1.1.31 | 1295076.3.2454_31.peg | -
glucose 6-phosphate dehydrogenase | D-Glucose 6-phosphate + Nicotinamide adenine dinucleotide phosphate => 6-phospho-D-glucono-1,5-lactone + proton + Nicotinamide adenine dinucleotide phosphate - reduced | cytoplasm | - | 1295076.3.2455_46.peg | -
Glucose dehydrogenase (ubiquinone-8 as acceptor), periplasmatic | D-glucose [periplasm] + Water [periplasm] + Ubiquinone-8 [cytoplasm] => D-gluconate [periplasm] + proton [periplasm] + Ubiquinol-8 [cytoplasm] | several | - | - | -
Ribokinase | ATP + D-ribose => ADP + proton + alpha-D-Ribose 5-phosphate | cytoplasm | 2.7.1.15 | H734_RS05160 or WP_003450278.1 | -
Phosphoribosylpyrophosphate Synthetase | ATP + alpha-D-Ribose 5-phosphate <=> AMP + proton + 5-Phospho-alpha-D-ribose 1-diphosphate | cytoplasm | 2.7.6.1 | WP_003099281.1 or H734_RS22150 | -
Ribulose 5-Phosphate 3-Epimerase | D-ribulose 5-phosphate(2-) <=> D-xylulose 5-phosphate(2-) | cytoplasm | 5.1.3.1 | WP_003085122.1 or H734_RS30010 or WP_003096184.1 or H734_RS24750 | -
D-Xylulose 5-phosphate D-glyceraldehyde-3-phosphate-lyase | hydrogenphosphate + D-xylulose 5-phosphate(2-) => Acetyl phosphate + Glyceraldehyde 3-phosphate + Water | cytoplasm | 4.1.2.22 | H734_RS14435 | -
Xylulokinase | ATP + D-xylulose => ADP + proton + D-xylulose 5-phosphate(2-) | cytoplasm | 2.7.1.17 | H734_RS07320 | -

Subsystem: Pentose phosphate pathway